Cardiolipin Biosynthesis CL(20:2(11Z,14Z)/20:2(11Z,14Z)/16:1(9Z)/16:0) (SMP0712797)

Organism: Rattus norvegicus
Category: Metabolite Pathway / Metabolic
Propagated by homology from SMP0246638

Summary
Cardiolipin (CL) is an important component of the inner mitochondrial membrane where it constitutes about 20% of the total lipid composition. It is essential for the optimal function of numerous enzymes that are involved in mitochondrial energy metabolism (Wikipedia). Cardiolipin biosynthesis occurs mainly in the mitochondria, but there also exists an alternative synthesis route for CDP-diacylglycerol that takes place in the endoplasmic reticulum. This second route may supplement this pathway. All membrane-localized enzymes are coloured dark green in the image. First, dihydroxyacetone phosphate (or glycerone phosphate) from glycolysis is used by the cytosolic enzyme glycerol-3-phosphate dehydrogenase [NAD(+)] to synthesize sn-glycerol 3-phosphate. Second, the mitochondrial outer membrane enzyme glycerol-3-phosphate acyltransferase esterifies an acyl-group to the sn-1 position of sn-glycerol 3-phosphate to form 1-acyl-sn-glycerol 3-phosphate (lysophosphatidic acid or LPA). Third, the enzyme 1-acyl-sn-glycerol-3-phosphate acyltransferase converts LPA into phosphatidic acid (PA or 1,2-diacyl-sn-glycerol 3-phosphate) by esterifying an acyl-group to the sn-2 position of the glycerol backbone. PA is then transferred to the inner mitochondrial membrane to continue cardiolipin synthesis. Fourth, magnesium-dependent phosphatidate cytidylyltransferase catalyzes the conversion of PA into CDP-diacylglycerol. Fifth, CDP-diacylglycerol--glycerol-3-phosphate 3-phosphatidyltransferase synthesizes phosphatidylglycerophosphate (PGP). Sixth, phosphatidylglycerophosphatase and protein-tyrosine phosphatase dephosphorylates PGP to form phosphatidylglycerol (PG). Last, cardiolipin synthase catalyzes the synthesis of cardiolipin by transferring a phosphatidyl group from a second CDP-diacylglycerol to PG. It requires a divalent metal cation cofactor.

References
PMID 15057822, PMID 22673903, PMID 15489334, PMID 15632090